De Novo Triacylglycerol Biosynthesis TG(19:0/a-25:0/22:0) (SMP0159630)

Organism: Bos taurus
Category: Metabolite Pathway / Metabolic
Propagated by homology from SMP0033486

Reactions among these elements:
1. Dihydroxyacetone phosphate + NADH => Glycerol 3-phosphate + NAD; catalysed by Glycerol-3-phosphate dehydrogenase [NAD(+)], cytoplasmic (GPD1)
2. Nonadecanoyl-CoA + Glycerol 3-phosphate => Coenzyme A + LysoPA(19:0/0:0); catalysed by Glycerol-3-phosphate acyltransferase (GNPAT), glycerol-3-phosphate acyltransferase
3. LysoPA(19:0/0:0) + Anteisopentacosanoyl-CoA => Coenzyme A + PA(19:0/a-25:0); catalysed by 1-Acyl-sn-glycerol-3-phosphate acyltransferase (AGPAT1)
4. PA(19:0/a-25:0) + Water => DG(19:0/a-25:0/0:0) + Phosphate; catalysed by Phosphatidate phosphatase
5. DG(19:0/a-25:0/0:0) + Docosanoyl-CoA => TG(19:0/a-25:0/22:0) + Coenzyme A; catalysed by Diacylglycerol O-acyltransferase

Proteins:
Glycerol-3-phosphate dehydrogenase [NAD(+)], cytoplasmic (GPD1, Q5EA88)

Metabolites:
Anteisopentacosanoyl-CoA; Coenzyme A; DG(19:0/a-25:0/0:0); Dihydroxyacetone phosphate; Docosanoyl-CoA; Glycerol 3-phosphate; Hydrogen Ion; LysoPA(19:0/0:0); NAD; NADH; Nonadecanoyl-CoA; PA(19:0/a-25:0); Phosphate; TG(19:0/a-25:0/22:0); Water

Summary:
A triglyceride (TG, triacylglycerol, TAG, or triacylglyceride) is an ester derived from glycerol and three fatty acids. Triglycerides are the main constituents of body fat in humans and other animals, as well as vegetable fat. They are also present in the blood to enable the bidirectional transference of adipose fat and blood glucose from the liver, and are a major component of human skin oils. (Wikipedia) De novo biosynthesis of triglycerides is also known as the phosphatidic acid pathway, and it is mainly associated with the liver and adipose tissue. All membrane-localized enzymes are coloured dark green in the image. First, dihydroxyacetone phosphate (or glycerone phosphate) from glycolysis is used by the cytosolic enzyme glycerol-3-phosphate dehydrogenase [NAD(+)] to synthesize sn-glycerol 3-phosphate. Second, the mitochondrial outer membrane enzyme glycerol-3-phosphate acyltransferase esterifies an acyl-group to the sn-1 position of sn-glycerol 3-phosphate to form 1-acyl-sn-glycerol 3-phosphate (lysophosphatidic acid or LPA). The next three steps are localized to the endoplasmic reticulum membrane. The enzyme 1-acyl-sn-glycerol-3-phosphate acyltransferase converts LPA into phosphatidic acid (1,2-diacyl-sn-glycerol 3-phosphate) by esterifying an acyl-group to the sn-2 position of the glycerol backbone. Next, magnesium-dependent phosphatidate phosphatase catalyzes the conversion of phosphatidic acid into diacylglycerol. Last, the enzyme diacylglycerol O-acyltransferase synthesizes triacylglycerol from diacylglycerol and a fatty acyl-CoA.

References:
PMID 16305752, PMID 16276094, PMID 11860120, PMID 19393038, PMID 11827942, PMID 12077321